One subsystem of AGORA2 Helicobacter pylori P12, a genome-scale metabolic model of Helicobacter pylori P12, version 2.01: 20 reactions and 18 genes.
Reactions are grouped by the subsystem they have in other AGORA2 strains.

1. Acetyl Coenzyme A Synthetase, EC 6.2.1.1
   Acetate + ATP + CoA => Acetyl-CoA + AMP + Diphosphate  (cytoplasm)
   Genes: WP_001175428.1 or HPP12_RS02065
   Rhea 23179; KEGG R00235; MetaNetX MNXR95413

2. pyruvate dehydrogenase (dihydrolipoamide) reversible, EC 2.3.1.12
   S-Acetyldihydrolipoamide + CoA <=> Acetyl-CoA + dihydrolipoamide  (cytoplasm)
   MetaNetX MNXR55828

3. pyruvate dehydrogenase (dihydrolipoamide dehydrogenase), EC 1.8.1.4
   dihydrolipoamide + NAD+ => H+ + lipoamide + NADH  (cytoplasm)
   MetaNetX MNXR55548

4. pyruvate dehydrogenase (lipoamide), EC 1.2.4.1
   H+ + lipoamide + Pyruvate => S-Acetyldihydrolipoamide + CO2  (cytoplasm)

5. alcohol dehydrogenase (ethanol), EC 1.1.1.1, 1.1.1.71
   Ethanol + NAD+ <=> Acetaldehyde + H+ + NADH  (cytoplasm)
   Genes: HPP12_RS05440 or HPP12_RS05440
   Rhea 25293; KEGG R00754; MetaNetX MNXR95725

6. Enolase, EC 4.2.1.11
   D-Glycerate 2-phosphate <=> H2O + Phosphoenolpyruvate  (cytoplasm)
   Genes: 570508.6.164_3.peg
   Rhea 10167; KEGG R00658; MetaNetX MNXR97932

7. Fructose-Bisphosphate Aldolase, EC 4.1.2.13
   D-Fructose 1,6-bisphosphate <=> Dihydroxyacetone phosphate + Glyceraldehyde 3-phosphate  (cytoplasm)
   Genes: 570508.6.185_5.peg
   Rhea 14732; KEGG R01068; MetaNetX MNXR99459

8. Triose-Phosphate Isomerase, EC 5.3.1.1
   Dihydroxyacetone phosphate <=> Glyceraldehyde 3-phosphate  (cytoplasm)
   Genes: 570508.6.207_45.peg
   KEGG R01015; MetaNetX MNXR104918

9. Fructose-Bisphosphatase, EC 3.1.3.11
   D-Fructose 1,6-bisphosphate + H2O => D-Fructose 6-phosphate + phosphate  (cytoplasm)
   Genes: 570508.6.1610_8.peg
   MetaNetX MNXR99465

10. beta-D-Glucose 6-phosphate ketol-isomerase, EC 5.3.1.9
   beta-D-glucose 6-phosphate <=> D-Fructose 6-phosphate  (cytoplasm)
   Genes: WP_000957625.1 or HPP12_RS05770
   MetaNetX MNXR82946

11. Glucose-6-Phosphate Isomerase, EC 5.3.1.9
   D-Glucose 6-phosphate <=> D-Fructose 6-phosphate  (cytoplasm)
   Genes: 570508.6.1185_27.peg
   MetaNetX MNXR102535

12. Hexokinase (D-Glucose:ATP), EC 2.7.1.1, 2.7.1.2
   ATP + D-glucose => ADP + D-Glucose 6-phosphate + H+  (cytoplasm)
   Genes: HPP12_RS05435 or WP_001126889.1
   Rhea 17828; KEGG R00299; MetaNetX MNXR100612

13. alpha-D-Glucose 6-phosphate ketol-isomerase, EC 5.3.1.9
   D-Glucose 6-phosphate <=> beta-D-glucose 6-phosphate  (cytoplasm)
   Genes: WP_000957625.1 or HPP12_RS05770
   MetaNetX MNXR69084

14. Phosphoglucomutase, EC 5.4.2.2, 5.4.2.5, 5.4.2.8
   D-Glucose 1-phosphate <=> D-Glucose 6-phosphate  (cytoplasm)
   Genes: HPP12_RS06375
   KEGG R08639; MetaNetX MNXR102548

15. ATPD-glucose 6-phosphotransferase, EC 2.7.1.1
   ATP + beta D-glucose => ADP + beta-D-glucose 6-phosphate + H+  (cytoplasm)
   Genes: WP_001126889.1 or HPP12_RS05435
   MetaNetX MNXR5673

16. Phosphofructokinase, EC 2.7.1.11
   ATP + D-Tagatose 6-phosphate => ADP + H+ + D-Tagatose 1,6-biphosphate  (cytoplasm)
   Genes: WP_000542973.1
   MetaNetX MNXR4173

17. Phosphoglycerate Mutase, EC 5.4.2.1, 5.4.2.11, 5.4.2.12
   D-Glycerate 2-phosphate <=> 3-Phospho-D-glycerate  (cytoplasm)
   Genes: 570508.6.1016_34.peg
   Rhea 15904; KEGG R01518; MetaNetX MNXR102547

18. Phosphoglycerate Kinase, EC 2.7.2.3
   3-Phospho-D-glycerate + ATP <=> 3-Phospho-D-glyceroyl phosphate + ADP  (cytoplasm)
   Genes: 570508.6.1374_30.peg
   Rhea 14804; KEGG R01512; MetaNetX MNXR102538

19. Diphosphoglyceromutase, EC 5.4.2.4
   3-Phospho-D-glyceroyl phosphate <=> 2,3-bisphosphonato-D-glycerate(5-) + H+  (cytoplasm)
   Genes: HPP12_RS06375
   MetaNetX MNXR97765

20. phosphoenolpyruvate synthase, EC 2.7.9.2
   ATP + H2O + Pyruvate => AMP + 2 H+ + Phosphoenolpyruvate + phosphate  (cytoplasm)
   Genes: HPP12_RS00635 or WP_001269148.1
   MetaNetX MNXR4414

Subsystem: Glycolysis/gluconeogenesis